valproate beta-oxidation in an organism or community that the file does not name
Subsystem of Fischerella-sp-NIES-3754 (paromita98/RECONSTRUCTION-OF-GENOME-SCALE-METABOLIC-MODEL), a genome-scale metabolic model of an organism or community that the file does not name. It holds 66 reactions and 1 gene.

- CoA + 3-Oxoadipyl-CoA → Acetyl-CoA + Succinyl-CoA in the cytosol. Succinyl-CoA:acetyl-CoA C-acyltransferase (EC 2.3.1.9, 2.3.1.16), no gene assigned.
- Acetyl-CoA + Propionyl-CoA ⇌ CoA + 2-Methylacetoacetyl-CoA in the cytosol. acetyl-CoA:propanoyl-CoA 2-C-acetyltransferase (EC 2.3.1.9, 2.3.1.16), no gene assigned.
- Acetyl-CoA + Butyryl-CoA ⇌ CoA + 3-Oxohexanoyl-CoA in the cytosol. butanoyl-CoA:acetyl-CoA C-butanoyltransferase (EC 2.3.1.9, 2.3.1.16), no gene assigned.
- NAD + (S)-Hydroxyhexanoyl-CoA ⇌ H+ + NADH + 3-Oxohexanoyl-CoA in the cytosol. (S)-Hydroxyhexanoyl-CoA:NAD+ oxidoreductase (EC 1.1.1.35), no gene assigned.
- Acetyl-CoA + Octanoyl-CoA ⇌ CoA + 3-Oxodecanoyl-CoA in the cytosol. Octanoyl-CoA:acetyl-CoA C-acyltransferase (EC 2.3.1.9, 2.3.1.16), no gene assigned.
- NAD + (S)-Hydroxydecanoyl-CoA ⇌ H+ + NADH + 3-Oxodecanoyl-CoA in the cytosol. (S)-Hydroxydecanoyl-CoA:NAD+ oxidoreductase (EC 1.1.1.35), no gene assigned.
- Acetyl-CoA + Myristoyl-CoA ⇌ CoA + 3-Oxopalmitoyl-CoA in the cytosol. myristoyl-CoA:acetylCoA C-myristoyltransferase (EC 2.3.1.9, 2.3.1.16), no gene assigned.
- NAD + (S)-3-Hydroxyhexadecanoyl-CoA ⇌ H+ + NADH + 3-Oxopalmitoyl-CoA in the cytosol. (S)-3-Hydroxyhexadecanoyl-CoA:NAD+ oxidoreductase (EC 1.1.1.35), no gene assigned.
- Acetyl-CoA + Decanoyl-CoA ⇌ CoA + 3-Oxododecanoyl-CoA in the cytosol. Decanoyl-CoA:acetyl-CoA C-acyltransferase (EC 2.3.1.9, 2.3.1.16), no gene assigned.
- NAD + (S)-3-Hydroxydodecanoyl-CoA ⇌ H+ + NADH + 3-Oxododecanoyl-CoA in the cytosol. (S)-3-Hydroxydodecanoyl-CoA:NAD+ oxidoreductase (EC 1.1.1.35), no gene assigned.
- Acetyl-CoA + Hexanoyl-CoA ⇌ CoA + 3-Oxooctanoyl-CoA in the cytosol. Hexanoyl-CoA:acetyl-CoA C-acyltransferase (EC 2.3.1.9, 2.3.1.16), no gene assigned.
- NAD + (S)-Hydroxyoctanoyl-CoA ⇌ H+ + NADH + 3-Oxooctanoyl-CoA in the cytosol. (S)-Hydroxyoctanoyl-CoA:NAD+ oxidoreductase (EC 1.1.1.35), no gene assigned.
- CoA + Benzoyl acetyl-CoA ⇌ H+ + Acetyl-CoA + Benzoyl-CoA in the cytosol. rxn03796 (EC 2.3.1.9, 2.3.1.16), no gene assigned.
- Acetyl-CoA + Acyl-CoA ⇌ CoA + 3-Oxoacyl-CoA in the cytosol. Acyl-CoA:acetyl-CoA C-acyltransferase (EC 2.3.1.9, 2.3.1.16), no gene assigned.
- NAD + (S)-3-Hydroxyacyl-CoA ⇌ H+ + NADH + 3-Oxoacyl-CoA in the cytosol. (3S)-3-Hydroxyacyl-CoA:NAD+ oxidoreductase (EC 1.1.1.35), no gene assigned.
- Acetyl-CoA + Lauroyl-CoA ⇌ CoA + 3-Oxotetradecanoyl-CoA in the cytosol. Lauroyl-CoA:acetyl-CoA C-acyltransferase (EC 2.3.1.9, 2.3.1.16), no gene assigned.
- H+ + NADH + 3-Oxotetradecanoyl-CoA → NAD + (S)-3-Hydroxytetradecanoyl-CoA in the cytosol. (S)-3-Hydroxytetradecanoyl-CoA:NAD+ oxidoreductase (EC 1.1.1.35), no gene assigned.
- (S)-3-Hydroxytetradecanoyl-CoA ⇌ H2O + (2E)-Tetradecenoyl-CoA in the cytosol. (S)-3-Hydroxytetradecanoyl-CoA hydro-lyase (EC 4.2.1.74), no gene assigned.
- Acetyl-CoA + OPC6-CoA ⇌ CoA + 3-Oxo-OPC8-CoA in the cytosol. rxn07681 (EC 2.3.1.9, 2.3.1.16), no gene assigned.
- NAD + 3-Hydroxy-OPC8-CoA ⇌ H+ + NADH + 3-Oxo-OPC8-CoA in the cytosol. rxn07680 (EC 1.1.1.35), no gene assigned.
- Acetyl-CoA + OPC4-CoA ⇌ CoA + 3-Oxo-OPC6-CoA in the cytosol. rxn07685 (EC 2.3.1.9, 2.3.1.16), no gene assigned.
- NAD + 3-Hydroxy-OPC6-CoA ⇌ H+ + NADH + 3-Oxo-OPC6-CoA in the cytosol. rxn07684 (EC 1.1.1.35), no gene assigned.
- Acetyl-CoA + (+)-7-Isojasmonic acid CoA ⇌ CoA + 3-Oxo-OPC4-CoA in the cytosol. rxn07689 (EC 2.3.1.9, 2.3.1.16), no gene assigned.
- NAD + 3-Hydroxy-OPC4-CoA ⇌ H+ + NADH + 3-Oxo-OPC4-CoA in the cytosol. rxn07688 (EC 1.1.1.35), no gene assigned.
- Acetyl-CoA + (4Z,7Z,10Z,13Z,16Z,19Z)-Docosahexaenoyl-CoA ⇌ CoA + (6Z,9Z,12Z,15Z,18Z,21Z)-3-Oxotetracosahexa-6,9,12,15,18,21-enoyl-CoA in the cytosol. rxn07727 (EC 2.3.1.9, 2.3.1.16), no gene assigned.
- Acetyl-CoA + (4Z,7Z,10Z,13Z,16Z)-Docosapentaenoyl-CoA ⇌ CoA + (6Z,9Z,12Z,15Z,18Z)-3-Oxotetracosapenta-6,9,12,15,18-enoyl-CoA in the cytosol. rxn07743 (EC 2.3.1.9, 2.3.1.16), no gene assigned.
- CoA + 7-Methyl-3-oxo-6-octenoyl-CoA ⇌ Acetyl-CoA + 5-Methylhex-4-enoyl-CoA in the cytosol. 7-methyl-3-oxo-6-octenoyl-CoA:acetyl-CoA C-acyltransferase (EC 2.3.1.9, 2.3.1.16), no gene assigned.
- CoA + 5-Methyl-3-oxo-4-hexenoyl-CoA ⇌ H+ + Acetyl-CoA + Dimethylacryloyl-CoA in the cytosol. 3-methylcrotonyl-CoA:acetyl-CoA C-acyltransferase (EC 2.3.1.9, 2.3.1.16), no gene assigned.
- 3-Hydroxyisovaleryl-CoA ⇌ H2O + H+ + Dimethylacryloyl-CoA in the cytosol. 3-Hydroxyisopentyl-CoA hydro-lyase (EC 4.2.1.17), no gene assigned.
- Crotonyl-CoA + FADH2 → H+ + FAD + Butyryl-CoA in the cytosol. Butanoyl-CoA:oxygen 2-oxidoreductase (EC 1.3.8.1), no gene assigned.
- ATP + CoA + Butyrate → PPi + H+ + AMP + Butyryl-CoA in the cytosol. Butanoate:CoA ligase (AMP-forming) (EC 6.2.1.3), no gene assigned.
- NAD + (S)-3-Hydroxybutyryl-CoA ⇌ H+ + NADH + Acetoacetyl-CoA in the cytosol. (S)-3-Hydroxybutanoyl-CoA:NAD+ oxidoreductase (EC 1.1.1.35), no gene assigned.
- O2 + 2 Isobutyryl-CoA → 2 H2O + 2 Methacrylyl-CoA in the cytosol. 2-Methylpropanoyl-CoA:oxygen 2,3-oxidoreductase (EC 1.3.8.1), no gene assigned.
- H2O + Methacrylyl-CoA ⇌ (S)-3-Hydroxyisobutyryl-CoA in the cytosol. (S)-3-Hydroxyisobutyryl-CoA hydro-lyase (EC 4.2.1.17), no gene assigned.
- H2O + H+ + Methacrylyl-CoA ⇌ 3-Hydroxyisobutyryl-CoA in the cytosol. Enoyl-CoA hydratase (EC 4.2.1.17), no gene assigned.
- 3-Hydroxypropanoyl-CoA ⇌ H2O + Acrylyl-CoA in the cytosol. 3-Hydroxypropionyl-CoA hydro-lyase (EC 4.2.1.116), no gene assigned.
- (S)-3-Hydroxydodecanoyl-CoA ⇌ H2O + (2E)-Dodecenoyl-CoA in the cytosol. (S)-3-Hydroxydodecanoyl-CoA hydro-lyase (EC 4.2.1.74), no gene assigned.
- 2-methyl-3-hydroxy-butyryl-CoA ⇌ H2O + Tiglyl-CoA in the cytosol. (2S,3S)-3-Hydroxy-2-methylbutanoyl-CoA hydro-liase (EC 4.2.1.17), no gene assigned.
- H+ + NADH + Tiglyl-CoA → NAD + 2-Methylbutyryl-CoA in the cytosol. 2-methyl-branched-chain-acyl-CoA:NAD+ 2-oxidoreductase (EC 1.3.8.5, 1.3.1.52), no gene assigned.
- O2 + 2 2-Methylbutyryl-CoA → 2 H2O + 2 Tiglyl-CoA in the cytosol. (S)-2-methylbutanoyl-CoA:oxygen 2,3-oxidoreductase (EC 1.3.8.1), no gene assigned.
- H2O + H+ + Tiglyl-CoA ⇌ 3-Hydroxy-2-methyl-butyryl-CoA in the cytosol. Enoyl-CoA-hydratase-1 (EC 4.2.1.17), no gene assigned.
- (S)-3-Hydroxyhexadecanoyl-CoA ⇌ H2O + (2E)-Hexadecenoyl-CoA in the cytosol. (S)-3-Hydroxyhexadecanoyl-CoA hydro-lyase (EC 4.2.1.74), no gene assigned.
- (S)-Hydroxydecanoyl-CoA ⇌ H2O + (2E)-Decenoyl-CoA in the cytosol. (S)-Hydroxydecanoyl-CoA hydro-lyase (EC 4.2.1.74), no gene assigned.
- (S)-Hydroxyoctanoyl-CoA ⇌ H2O + (2E)-Octenoyl-CoA in the cytosol. (S)-Hydroxyoctanoyl-CoA hydro-lyase (EC 4.2.1.74), no gene assigned.
- (S)-Hydroxyhexanoyl-CoA ⇌ H2O + (2E)-Hexenoyl-CoA in the cytosol. (S)-Hydroxyhexanoyl-CoA hydro-lyase (EC 4.2.1.74), no gene assigned.
- H+ + FAD + Hexanoyl-CoA ⇌ FADH2 + (2E)-Hexenoyl-CoA in the cytosol. Hexanoyl-CoA:(acceptor) 2,3-oxidoreductase (EC 1.3.8.8), encoded by NZ_AP017305_1_1966615_1964231.
- NAD + 3alpha,7alpha,24-Trihydroxy-5beta-cholestanoyl-CoA ⇌ H+ + NADH + 3alpha,7alpha-Dihydroxy-5beta-24-oxocholestanoyl-CoA in the cytosol. 3alpha,7alpha,24-trihydroxy-5beta-cholestanoyl-CoA:NAD+ oxidoreductase (EC 1.1.1.35), no gene assigned.
- CoA + 3alpha,7alpha-Dihydroxy-5beta-24-oxocholestanoyl-CoA → Propionyl-CoA + Chenodeoxyglycocholoyl-CoA in the cytosol. acetyl-CoA C-acyltransferase, putative / 3-ketoacyl-CoA thiolase, putative (EC 2.3.1.9, 2.3.1.16), no gene assigned.
- NAD + 3alpha,7alpha,12alpha,24-Tetrahydroxy-5beta-cholestanoyl-CoA ⇌ H+ + NADH + 3alpha,7alpha,12alpha-Trihydroxy-5beta-24-oxocholestanoyl-CoA in the cytosol. 3alpha,7alpha,12alpha,24-tetrahydroxy-5beta-cholestanoyl-CoA:NAD+ oxidoreductase (EC 1.1.1.35), no gene assigned.
- NAD + (24R,25R)-3alpha,7alpha,12alpha,24-Tetrahydroxy-5beta-cholestan-26- oyl-CoA ⇌ H+ + NADH + 3alpha,7alpha,12alpha-Trihydroxy-5beta-24-oxocholestanoyl-CoA in the cytosol. 3alpha,7alpha,12alpha,24-tetrahydroxy-5beta-cholestanoyl-CoA:NAD+ oxidoreductase (EC 1.1.1.35), no gene assigned.
- NAD + (Hydroxymethylphenyl)succinyl-CoA ⇌ H+ + NADH + Benzoylsuccinyl-CoA in the cytosol. (3S)-3-Hydroxyacyl-CoA:NAD+ oxidoreductase (EC 1.1.1.35), no gene assigned.
- H2O + cis-2-Methyl-5-isopropylhexa-2,5-dienoyl-CoA ⇌ 3-Hydroxy-2,6-dimethyl-5-methylene-heptanoyl-CoA in the cytosol. cis-2-Methyl-5-isopropylhexa-2,5-dienoyl-CoA hydro-lyase (EC 4.2.1.17), no gene assigned.
- H2O + trans-2-Methyl-5-isopropylhexa-2,5-dienoyl-CoA ⇌ 3-Hydroxy-2,6-dimethyl-5-methylene-heptanoyl-CoA in the cytosol. trans-2-Methyl-5-isopropylhexa-2,5-dienoyl-CoA hydro-lyase (EC 4.2.1.17), no gene assigned.
- H+ + NADH + 3-Oxoadipyl-CoA → NAD + (3S)-3-Hydroxyadipyl-CoA in the cytosol. (S)-3-hydroxyacyl-CoA:NAD+ oxidoreductase (EC 1.1.1.35), no gene assigned.
- H2O + 5-Carboxy-2-pentenoyl-CoA ⇌ H+ + (3S)-3-Hydroxyadipyl-CoA in the cytosol. (3S)-3-hydroxyacyl-CoA hydro-lyase (EC 4.2.1.17), no gene assigned.
- (S)-3-Hydroxyacyl-CoA ⇌ H2O + trans-2-Enoyl-CoA in the cytosol. (3S)-3-Hydroxyacyl-CoA hydro-lyase (EC 4.2.1.74), no gene assigned.
- (R)-3-Hydroxyacyl-CoA ⇌ H2O + cis-2,3-Dehydroacyl-CoA in the cytosol. (3R)-3-Hydroxyacyl-CoA hydro-lyase (EC 4.2.1.17), no gene assigned.
- 3-Hydroxy-OPC8-CoA ⇌ H2O + trans-2-Enoyl-OPC8-CoA in the cytosol. rxn07679 (EC 4.2.1.74), no gene assigned.
- 3-Hydroxy-OPC6-CoA ⇌ H2O + trans-2-Enoyl-OPC6-CoA in the cytosol. rxn07683 (EC 4.2.1.74), no gene assigned.
- 3-Hydroxy-OPC4-CoA ⇌ H2O + trans-2-Enoyl-OPC4-CoA in the cytosol. rxn07687 (EC 4.2.1.74), no gene assigned.
- H2O + (2E)-5-Methylhexa-2,4-dienoyl-CoA ⇌ 3-Hydroxy-5-methylhex-4-enoyl-CoA in the cytosol. 3-hydroxy-5-methylhex-4-enoyl-CoA hydro-lyase (EC 4.2.1.17), no gene assigned.
- NAD + 3-Hydroxy-5-methylhex-4-enoyl-CoA ⇌ H+ + NADH + 5-Methyl-3-oxo-4-hexenoyl-CoA in the cytosol. 3-hydroxy-5-methylhex-4-enoyl-CoA:NAD+ oxidoreductase (EC 1.1.1.35), no gene assigned.
- (S)-3-Hydroxyoctadecanoyl-CoA ⇌ H2O + (2E)-Octadecenoyl-CoA in the cytosol. 3-hydroxyacyl-CoA dehydratase (3-hydroxyoctadecanoyl-CoA) (EC 4.2.1.17), no gene assigned.
- NAD + (S)-3-Hydroxyoctadecanoyl-CoA → H+ + NADH + 3-Oxostearoyl-CoA in the cytosol. 3-hydroxyacyl-CoA dehydrogenase (3-oxooctadecanoyl-CoA) (EC 1.1.1.35), no gene assigned.
- CoA + 3-Oxostearoyl-CoA → H+ + Acetyl-CoA + Palmitoyl-CoA in the cytosol. 3-ketoacyl-CoA thiolase (EC 2.3.1.9, 2.3.1.16), no gene assigned.
- NAD + (2R)-3-hydroxy-2-methylpropanoate ⇌ H+ + NADH + (2S)-2-methyl-3-oxopropanoate in the cytosol. 3-Hydroxy-2-methylpropanoate:NAD+ oxidoreductase (EC 1.1.1.35), no gene assigned.